One subsystem of Lactobacillus taiwanensis strain 103n (Tjmoutinho/Lactobacillus), a genome-scale metabolic model of Lactobacillus taiwanensis: 3 reactions and 3 genes.
The model file names no subsystems; reactions are grouped by the subsystem or pathway that their identifiers have in BiGG, VMH, KEGG or MetaCyc, so a group may be only a fragment of its pathway.

1. L-cysteinylglycine dipeptidase, EC 3.4.11.1, 3.4.11.2, 3.4.11.23
   H2O + Cys-Gly <=> Glycine + L-Cysteine  (cytosol)
   Genes: 508451_._24_._peg_._210 or 508451_._24_._peg_._310

2. glutathione gamma-glutamylaminopeptidase, EC 2.3.2.2, 3.4.19.13
   L-Glutamate + Cys-Gly => H2O + GSH  (cytosol)

3. Thiosulfate:thiol sulfurtransferase, EC 2.8.1.3
   2 GSH + H2S2O3 <=> H+ + Sulfite + Oxidized glutathione + H2S  (cytosol)
   Genes: 508451_._24_._peg_._1722

Subsystem: Glutathione metabolism